Serinicoccus-marinus (paromita98/RECONSTRUCTION-OF-GENOME-SCALE-METABOLIC-MODEL): BAI-PWY
Organism: Serinicoccus marinus
8 reactions and 2 genes.

1. 3alpha-Hydroxy-5beta-cholanate:NAD+ oxidoreductase, EC 1.1.1.52
   NAD + Lithocholate <-> H+ + NADH + 3-Oxo-5beta-cholanate  (cytosol)
   KEGG R04139; MetaNetX MNXR108682

2. BAI3OXO-OXRED-RXN, EC 1.3.1.115
   NAD + 3-dehydrocholoyl-CoA -> H+ + NADH + 3-dehydro-delta4-choloyl-CoA  (cytosol)
   Genes: NZ_CP043808_1_3312631_3314586 or NZ_CP043808_1_3340672_3342270

3. 3,7,12-trioxo-5beta-cholanate dehydrogenase, EC 1.1.1.52
   NAD + Cholate <-> H+ + NADH + (5beta,7alpha,12alpha)-7,12-dihydroxy-3-oxocholan-24-oate  (cytosol)

4. 3-dehydro-bile acid Δ4,6-reductase, EC 1.3.1.116
   H+ + NADH + 12alpha-Hydroxy-3-oxochola-4,6-dienoate -> NAD + 12-alpha-hydroxy-3 oxochol-4-enoate  (cytosol)
   Genes: NZ_CP043808_1_3312631_3314586

5. 3-oxocholoyl-CoA 4-desaturase, EC 1.3.1.115
   NAD + 3-dehydrochenodeoxycholoyl-CoA <-> H+ + NADH + 7alpha-hydroxy-3-oxochol-4-en-24-oyl-CoA  (cytosol)
   Genes: NZ_CP043808_1_3312631_3314586 or NZ_CP043808_1_3340672_3342270

6. 3alpha-hydroxycholanate dehydrogenase (NAD+) utilizing DCA, EC 1.1.1.52
   NAD + Deoxycholate <-> H+ + NADH + (5beta,12alpha)-12-hydroxy-3-oxocholan-24-oate  (cytosol)

7. 3-alpha hydroxysteroid dehydrogenase, NAD+ dependent, EC 1.1.1.52
   NAD [cytosol] + Cholate [extracellular space] <-> H+ [cytosol] + NADH [cytosol] + (5beta,7alpha,12alpha)-7,12-dihydroxy-3-oxocholan-24-oate [extracellular space]

8. 3-dehydro-bile acid Δ4,6-reductase, EC 1.3.1.116
   H+ + NADH + 3-oxochol-4,6-dienoate-c0 -> NAD + 3-oxochol-4-en-24-oate-c0  (cytosol)
   Genes: NZ_CP043808_1_3312631_3314586

Genes: NZ_CP043808_1_3312631_3314586, NZ_CP043808_1_3340672_3342270